ubiquinol-8 biosynthesis (eukaryotic) in Oscillibacter sp. CAG:241
Subsystem of 1262911.0 (lanl/friendlyNets), a genome-scale metabolic model of Oscillibacter sp. CAG:241. It holds 3 reactions.
The model file names no subsystems; reactions are grouped by the subsystem or pathway that their identifiers have in BiGG, VMH, KEGG or MetaCyc, so a group may be only a fragment of its pathway.

1. RXN-9277 (rxn25474_c0), EC 1.14.13.-
   NADPH + O2 + H+ + 3-Octaprenyl-4-hydroxybenzoate -> 3,4-dihydroxy-5-all-trans-octaprenylbenzoate + H2O + NADP  (cytosol)

2. 3-octaprenyl-4,5-dihydroxybenzoate methyltransferase (rxn22114_c0), EC 2.1.1.114
   S-Adenosyl-L-methionine + 3,4-dihydroxy-5-all-trans-octaprenylbenzoate -> S-Adenosyl-homocysteine + H+ + 3-(3,7,11,15,19,23-octamethyltetracosa-2,6,10,14,18,22-hexaenyl) -4-hydroxy-5-methoxy-benzoic acid  (cytosol)

3. RXN-9283 (rxn25479_c0), EC 4.1.1.-
   3-(3,7,11,15,19,23-octamethyltetracosa-2,6,10,14,18,22-hexaenyl) -4-hydroxy-5-methoxy-benzoic acid + H+ -> CO2 + 2-Octaprenyl-6-methoxyphenol  (cytosol)